D-arabinose degradation V in an organism or community that the file does not name
Subsystem of R_gnavus (DriesClose/Validation-PaRMMoSaHN), a genome-scale metabolic model of an organism or community that the file does not name. It holds 27 reactions and 7 genes.

1. Glycerol:NAD+ oxidoreductase, EC 1.1.1.1
   NAD + Glycerol ⇌ H+ + NADH + D-Glyceraldehyde  (cytosol)
   Genes: BPNJPA_00280 or BPNJPA_00800 or BPNJPA_09320 or BPNJPA_12300

2. Glycerol:NADP+ oxidoreductase, EC 1.1.1.21, 1.1.1.139
   NADP + Glycerol ⇌ H+ + NADPH + D-Glyceraldehyde  (cytosol)
   Genes: BPNJPA_00280 or BPNJPA_09320 or BPNJPA_10250 or BPNJPA_12300

3. Xylitol:NADP+ oxidoreductase, EC 1.1.1.21, 1.1.1.139
   NADP + Xylitol ⇌ H+ + NADPH + Xylose  (cytosol)
   Genes: BPNJPA_00280 or BPNJPA_09320 or BPNJPA_12300

4. ATP:D-ribulose 5-phosphotransferase, EC 2.7.1.16
   ATP + D-Ribulose → H+ + ADP + D-Ribulose5-phosphate  (cytosol)
   Genes: BPNJPA_03965 or BPNJPA_12315

5. L-Arabitol:NAD+ 1-oxidoreductase, EC 1.1.1.21, 1.1.1.139
   NAD + L-Lyxitol ⇌ H+ + NADH + L-Arabinose  (cytosol)
   Genes: BPNJPA_00280 or BPNJPA_09320 or BPNJPA_12300

6. L-Arabitol:NADP+ 1-oxidoreductase, EC 1.1.1.21, 1.1.1.139
   NADP + L-Lyxitol ⇌ H+ + NADPH + L-Arabinose  (cytosol)
   Genes: BPNJPA_00280 or BPNJPA_09320 or BPNJPA_12300

7. D-Glucitol:NADP+ 1-oxidoreductase, EC 1.1.1.21, 1.1.1.139
   NADP + Sorbitol ⇌ H+ + D-Glucose + NADPH  (cytosol)
   Genes: BPNJPA_00280 or BPNJPA_09320 or BPNJPA_12300

8. Propane-1,2-diol:NAD+ 1-oxidoreductase, EC 1.1.1.21, 1.1.1.139
   NADP + 1,2-Propanediol ⇌ H+ + NADPH + Lactaldehyde  (cytosol)
   Genes: BPNJPA_00280 or BPNJPA_09320 or BPNJPA_12300

9. Lactaldehyde:NAD+ 1-oxidoreductase, EC 1.1.1.21, 1.1.1.139
   NAD + Lactaldehyde ⇌ H+ + NADH + 2-Oxopropanal  (cytosol)
   Genes: BPNJPA_00280 or BPNJPA_09320 or BPNJPA_12300

10. (R)-Lactaldehyde:NAD+ oxidoreductase, EC 1.1.1.21, 1.1.1.139
   NAD + D-Lactaldehyde ⇌ H+ + NADH + 2-Oxopropanal  (cytosol)
   Genes: BPNJPA_00280 or BPNJPA_09320 or BPNJPA_12300

11. Lactaldehyde:NAD+ 1-oxidoreductase, EC 1.1.1.21, 1.1.1.139
   NAD + L-Lactaldehyde ⇌ H+ + NADH + 2-Oxopropanal  (cytosol)
   Genes: BPNJPA_00280 or BPNJPA_09320 or BPNJPA_12300

12. Alditol:NAD+ 1-oxidoreductase, EC 1.1.1.21, 1.1.1.139
   NAD + Alditol ⇌ H+ + NADH + Aldose  (cytosol)
   Genes: BPNJPA_00280 or BPNJPA_09320 or BPNJPA_12300

13. Alditol:NADP+ 1-oxidoreductase, EC 1.1.1.21, 1.1.1.139
   NADP + Alditol ⇌ H+ + NADPH + Aldose  (cytosol)
   Genes: BPNJPA_00280 or BPNJPA_09320 or BPNJPA_12300

14. galactitol:NAD+ 1-oxidoreductase, EC 1.1.1.21, 1.1.1.139
   H+ + NADH + Galactose ⇌ NAD + Dulcose  (cytosol)
   Genes: BPNJPA_00280 or BPNJPA_09320 or BPNJPA_12300

15. galactitol:NADP+ 1-oxidoreductase, EC 1.1.1.21, 1.1.1.139
   H+ + NADPH + Galactose ⇌ NADP + Dulcose  (cytosol)
   Genes: BPNJPA_00280 or BPNJPA_09320 or BPNJPA_12300

16. galactitol:NAD+ 1-oxidoreductase, EC 1.1.1.21, 1.1.1.139
   H+ + NADH + beta D-Galactose ⇌ NAD + Dulcose  (cytosol)
   Genes: BPNJPA_00280 or BPNJPA_09320 or BPNJPA_12300

17. galactitol:NAD+ 1-oxidoreductase, EC 1.1.1.21, 1.1.1.139
   H+ + NADH + alpha-D-Galactose ⇌ NAD + Dulcose  (cytosol)
   Genes: BPNJPA_00280 or BPNJPA_09320 or BPNJPA_12300

18. galactitol:NADP+ 1-oxidoreductase, EC 1.1.1.21, 1.1.1.139
   H+ + NADPH + beta D-Galactose ⇌ NADP + Dulcose  (cytosol)
   Genes: BPNJPA_00280 or BPNJPA_09320 or BPNJPA_12300

19. galactitol:NADP+ 1-oxidoreductase, EC 1.1.1.21, 1.1.1.139
   H+ + NADPH + alpha-D-Galactose ⇌ NADP + Dulcose  (cytosol)
   Genes: BPNJPA_00280 or BPNJPA_09320 or BPNJPA_12300

20. xylitol:NADP+ oxidoreductase, EC 1.1.1.21, 1.1.1.139
   NADP + Xylitol ⇌ H+ + NADPH + alpha-D-Xylose  (cytosol)
   Genes: BPNJPA_00280 or BPNJPA_09320 or BPNJPA_12300

21. xylitol:NADP+ oxidoreductase, EC 1.1.1.21, 1.1.1.139
   NADP + Xylitol ⇌ H+ + NADPH + beta-D-Xylose  (cytosol)
   Genes: BPNJPA_00280 or BPNJPA_09320 or BPNJPA_12300

22. L-Arabitol:NAD+ 1-oxidoreductase, EC 1.1.1.21, 1.1.1.139
   NAD + L-Lyxitol ⇌ H+ + NADH + beta-L-Arabinose  (cytosol)
   Genes: BPNJPA_00280 or BPNJPA_09320 or BPNJPA_12300

23. L-Arabitol:NADP+ 1-oxidoreductase, EC 1.1.1.21, 1.1.1.139
   NADP + L-Lyxitol ⇌ H+ + NADPH + beta-L-Arabinose  (cytosol)
   Genes: BPNJPA_00280 or BPNJPA_09320 or BPNJPA_12300

24. L-Arabitol:NAD+ 1-oxidoreductase, EC 1.1.1.21, 1.1.1.139
   NAD + L-Lyxitol ⇌ H+ + NADH + alpha-L-Arabinose  (cytosol)
   Genes: BPNJPA_00280 or BPNJPA_09320 or BPNJPA_12300

25. L-Arabitol:NADP+ 1-oxidoreductase, EC 1.1.1.21, 1.1.1.139
   NADP + L-Lyxitol ⇌ H+ + NADPH + alpha-L-Arabinose  (cytosol)
   Genes: BPNJPA_00280 or BPNJPA_09320 or BPNJPA_12300

26. Propane-1,2-diol:NAD+ 1-oxidoreductase, EC 1.1.1.21, 1.1.1.139
   NADP + (2S)-propane-1,2-diol ⇌ H+ + NADPH + L-Lactaldehyde  (cytosol)
   Genes: BPNJPA_00280 or BPNJPA_09320 or BPNJPA_12300

27. Propane-1,2-diol:NAD+ 1-oxidoreductase, EC 1.1.1.21, 1.1.1.139
   NADP + (R)-1,2-Propanediol ⇌ H+ + NADPH + D-Lactaldehyde  (cytosol)
   Genes: BPNJPA_00280 or BPNJPA_09320 or BPNJPA_12300

Genes: BPNJPA_00280, BPNJPA_00800, BPNJPA_09320, BPNJPA_12300, BPNJPA_10250, BPNJPA_03965, BPNJPA_12315